Heme degradation in Homo sapiens
Subsystem of ecModel_batch (SysBioChalmers/EnzymeConstrained_humanModels), a genome-scale metabolic model of Homo sapiens. It holds 6 reactions and 3 genes.

1. Heme Oxygenase 1 (arm) (arm_HOXG)
   5 H+ + heme + 3 NADPH + 3 O2 => pmet_HOXG  (cytosol)
   Genes: HMOX1 or HMOX2

2. Heme Oxygenase 1 (No1) (HOXGNo1)
   0.0047646 prot_P09601 [extracellular] + pmet_HOXG [cytosol] => biliverdin [cytosol] + CO [cytosol] + Fe2+ [cytosol] + 3 H2O [cytosol] + 3 NADP+ [cytosol]
   Genes: HMOX1

3. Heme Oxygenase 1 (No2) (HOXGNo2)
   0.0047646 prot_P30519 [extracellular] + pmet_HOXG [cytosol] => biliverdin [cytosol] + CO [cytosol] + Fe2+ [cytosol] + 3 H2O [cytosol] + 3 NADP+ [cytosol]
   Genes: HMOX2

4. Bilirubin Di-Glucuronide Production (No1) (BIDGLCURrNo1)
   bilirubin-monoglucuronoside [endoplasmic reticulum] + UDP-glucuronate [endoplasmic reticulum] + 1.9399e-07 prot_Q9HAW9 [extracellular] => bilirubin-bisglucuronoside [endoplasmic reticulum] + UDP [endoplasmic reticulum]
   Genes: ENSG00000242366

5. UDP-Glucuronosyltransferase 1-10 Precursor, Cytosol (UGT1A10c)
   bilirubin + UDP-glucuronate => bilirubin-monoglucuronoside + UDP  (cytosol)

6. UDP-Glucuronosyltransferase 1-10 Precursor, Cytosol (reversible) (UGT1A10c_REV)
   bilirubin-monoglucuronoside + UDP => bilirubin + UDP-glucuronate  (cytosol)

Genes: HMOX1, HMOX2, ENSG00000242366